Path2Models BMID000000141224: Glycosaminoglycan degradation
Organism: Sinorhizobium medicae (strain WSM419)
2 reactions and 1 gene.
The model assigns no subsystems; reactions are grouped by the KEGG pathway of their KEGG reaction, so a group may be only a fragment of its pathway. Arrows are two-way because the pipeline did not curate directions.

reaction | equation | compartment | EC | gene rule | PMID
MNXR17571_i: R07809_c | H2O + MNXM9280 <-> N-acetyl-D-galactosamine + MNXM9325 | intracellular | 3.2.1.52 | Smed_4653 | -
MNXR17572_i: R07810_c | H2O + MNXM7904 <-> N-acetyl-D-galactosamine + MNXM9325 | intracellular | 3.2.1.52 | Smed_4653 | -